One subsystem of AGORA2 Escherichia coli EC1863, a genome-scale metabolic model of Escherichia coli EC1863, version 2.01: 27 reactions and 44 genes.

1. arabinose-5-phosphate isomerase, EC 5.3.1.13
   D-ribulose 5-phosphate(2-) <=> D-Arabinose 5-phosphate  (cytosol)
   Genes: ECEC1863_RS07455 or ECEC1863_RS09240
   MetaNetX MNXR300

2. L-Arabitol:NAD+ 1-oxidoreductase
   L-arabinitol + Nicotinamide adenine dinucleotide <=> L-arabinose + proton + Nicotinamide adenine dinucleotide - reduced  (cytosol)
   Genes: WP_001186359.1

3. L-arabinitol:NADP oxidoreductase, EC 1.1.1.21
   L-arabinitol + Nicotinamide adenine dinucleotide phosphate <=> L-arabinose + proton + Nicotinamide adenine dinucleotide phosphate - reduced  (cytosol)
   Genes: WP_001186359.1
   MetaNetX MNXR757

4. L-arabinose isomerase, EC 5.3.1.4
   L-arabinose <=> L-Ribulose  (cytosol)
   Genes: (ECEC1863_RS00990 or WP_000151715.1) or (WP_001170658.1 or ECEC1863_RS13550 or ECEC1863_RS13635 or ECEC1863_RS16125)
   MetaNetX MNXR5440

5. altronate hydrolase, EC 4.2.1.7
   D-Altronate => 2-Dehydro-3-deoxy-D-gluconate + Water  (cytosol)
   Genes: ECEC1863_RS07975 or WP_001199352.1
   MetaNetX MNXR686

6. 2-dehydro-3-deoxygluconokinase, EC 2.7.1.178, 2.7.1.45
   2-Dehydro-3-deoxy-D-gluconate + ATP => 2-Dehydro-3-deoxy-D-gluconate 6-phosphate + ADP + proton  (cytosol)
   Genes: ECEC1863_RS05845

7. 2-deoxy-D-gluconate 3-dehydrogenase
   2-Dehydro-3-deoxy-D-gluconate + Nicotinamide adenine dinucleotide <=> 2,5-Diketo-3-deoxy-D-gluconate + proton + Nicotinamide adenine dinucleotide - reduced  (cytosol)
   Genes: WP_000603526.1 or ECEC1863_RS09245

8. 2-deoxy-D-gluconate 3-dehydrogenase
   2-Deoxy-D-gluconate + Nicotinamide adenine dinucleotide <=> 3-Dehydro-2-deoxy-D-gluconate + proton + Nicotinamide adenine dinucleotide - reduced  (cytosol)
   Genes: WP_000603526.1 or ECEC1863_RS09245

9. D ribose aldose ketose isomerase
   D-ribose <=> D-ribulose  (cytosol)
   Genes: ECEC1863_RS17660
   MetaNetX MNXR71594

10. L-Galactono-1,4-lactone:oxygen 3-oxidoreductase
   L-Galactono-1,4-lactone + O2 <=> L-ascorbate + Hydrogen peroxide + proton  (cytosol)
   Genes: WP_000853959.1

11. D-Galactono-1,4-lactone hydroxyacylhydrolase
   gamma-D-Galactonolactone + Water <=> D-Galactonate + proton  (cytosol)
   Genes: WP_000635546.1

12. ATP:D-galacturonate 1-phosphotransferase
   ATP + D-Galacturonate <=> ADP + D-Galacturonate 1-phosphate  (cytosol)
   Genes: WP_001295424.1

13. glucuronate isomerase (D-glucuronate), EC 5.3.1.12
   D-glucuronate <=> D-Fructuronate  (cytosol)
   Genes: ECEC1863_RS07970 or WP_000187445.1
   MetaNetX MNXR2849

14. Mannonate oxidoreductase, EC 1.1.1.57
   D-Mannonate + Nicotinamide adenine dinucleotide <=> D-Fructuronate + proton + Nicotinamide adenine dinucleotide - reduced  (cytosol)
   Genes: (ECEC1863_RS16500 or ECEC1863_RS01695) or WP_000208194.1
   MetaNetX MNXR3421

15. glucuronate isomerase (D-galacturonate), EC 5.3.1.12
   D-Galacturonate <=> D-Tagaturonate  (cytosol)
   Genes: ECEC1863_RS07970 or WP_000187445.1
   MetaNetX MNXR84894

16. tagaturonate reductase, EC 1.1.1.58
   D-Altronate + Nicotinamide adenine dinucleotide <=> proton + Nicotinamide adenine dinucleotide - reduced + D-Tagaturonate  (cytosol)
   Genes: WP_000854633.1 or ECEC1863_RS16615
   MetaNetX MNXR4977

17. 3-keto-L-gulonate 6-phosphate decarboxylase, EC 4.1.1.85
   3-keto-L-gulonate-6-phosphate + proton => Carbon dioxide + L-Xylulose 5-phosphate  (cytosol)
   Genes: ECEC1863_RS02185
   MetaNetX MNXR3177

18. L-ribulose-5-phosphate 3-epimerase, EC 5.1.3.22, 5.-.-.-
   L-Ribulose 5-phosphate <=> L-Xylulose 5-phosphate  (cytosol)
   Genes: 1005548.3.3865_38.peg
   MetaNetX MNXR5347

19. lacaldehyde reductase (R-propane-1,2-diol forming), EC 1.1.1.77
   proton + (R)-lactaldehyde + Nicotinamide adenine dinucleotide - reduced <=> (R)-propane-1,2-diol + Nicotinamide adenine dinucleotide  (cytosol)
   Genes: ECEC1863_RS09460 or WP_000013596.1
   MetaNetX MNXR30684

20. Lacaldehyde reductase (R-propane-1,2-diol forming), NADPH, EC 1.1.1.21
   proton + (R)-lactaldehyde + Nicotinamide adenine dinucleotide phosphate - reduced <=> (R)-propane-1,2-diol + Nicotinamide adenine dinucleotide phosphate  (cytosol)
   Genes: WP_001186359.1
   MetaNetX MNXR15079

21. D-mannonate hydrolyase, EC 4.2.1.8
   D-Mannonate => 2-Dehydro-3-deoxy-D-gluconate + Water  (cytosol)
   Genes: ECEC1863_RS01700 or WP_000438581.1
   MetaNetX MNXR3617

22. ATP:D-ribulose-5-phosphate 1-phosphotransferase, EC 2.7.1.19
   ATP + D-ribulose 5-phosphate(2-) <=> ADP + proton + D-Ribulose 1,5-bisphosphate  (cytosol)
   Genes: WP_001274677.1 or ECEC1863_RS01355
   MetaNetX MNXR8268

23. L-ribulose-phosphate 4-epimerase, EC 5.1.3.4
   L-Ribulose 5-phosphate <=> D-xylulose 5-phosphate(2-)  (cytosol)
   Genes: (ECEC1863_RS00995 or WP_000888654.1) or WP_001453082.1
   MetaNetX MNXR4588

24. Rhamnulokinase, EC 2.7.1.5
   ATP + L-xylulose <=> ADP + proton + L-Xylulose 1-phosphate  (cytosol)
   Genes: ECEC1863_RS03740 or WP_000144081.1
   MetaNetX MNXR73818

25. UDP-glucose 4,6-hydro-lyase (UDP-4-dehydro-6-deoxy-D-glucose-forming)
   UDPglucose <=> Water + UDP-4-dehydro-6-deoxy-D-glucose  (cytosol)
   Genes: ECEC1863_RS01700 or WP_000438581.1

26. UDPglucoseNAD+ oxidoreductase, EC 1.1.1.22
   Water + 2 Nicotinamide adenine dinucleotide + UDPglucose <=> 3 proton + 2 Nicotinamide adenine dinucleotide - reduced + UDP-D-glucuronate  (cytosol)
   Genes: ECEC1863_RS13645 or WP_000704871.1
   MetaNetX MNXR70030

27. xylose isomerase, EC 5.3.1.5
   aldehydo-D-xylose <=> D-xylulose  (cytosol)
   Genes: (WP_001149589.1 or ECEC1863_RS05610) or (WP_000789986.1 or ECEC1863_RS03115)
   MetaNetX MNXR93714

Subsystem: Pentose and glucuronate interconversions